One subsystem of bin_001 (David-Lee86/min-com-choc), a genome-scale metabolic model of an organism or community that the file does not name: 5 reactions and 2 genes.

1. RXN-20792
   a dodecanoyl-[acp] + α-Kdo-(2->4)-α-Kdo-(2->6)-lipid IVA (P. putida) => α-Kdo-(2->4)-α-Kdo-(2->6)-(lauroyl)-lipid IVA (P. putida) + a soluble [acyl-carrier protein]  (cytosol)
   Genes: (bin_001_contig22_115911_116606_+) or (bin_001_contig22_116566_116844_+)

2. RXN-20793
   a dodecanoyl-[acp] + α-Kdo-(2->4)-α-Kdo-(2->6)-(lauroyl)-lipid IVA (P. putida) => α-Kdo-(2->4)-α-Kdo-(2->6)-lipid A form C (P. putida) + a soluble [acyl-carrier protein]  (cytosol)

3. RXN-20794
   α-Kdo-(2->4)-α-Kdo-(2->6)-lipid A form C (P. putida) + H2O => α-Kdo-(2->4)-α-Kdo-(2->6)-lipid A form D (P. putida) + (3R)-3-hydroxydecanoate + H+  (cytosol)

4. LpxO
   α-Kdo-(2->4)-α-Kdo-(2->6)-lipid A form C (P. putida) + 2-oxoglutarate + dioxygen => α-Kdo-(2->4)-α-Kdo-(2->6)-lipid A form A (P. putida) + succinate + CO2  (cytosol)

5. RXN-20796
   α-Kdo-(2->4)-α-Kdo-(2->6)-lipid A form A (P. putida) + H2O => α-Kdo-(2->4)-α-Kdo-(2->6)-lipid A form B (P. putida) + (3R)-3-hydroxydecanoate + H+  (cytosol)

Genes: bin_001_contig22_115911_116606_+, bin_001_contig22_116566_116844_+

Subsystem: (Kdo)2-lipid A biosynthesis (P. putida)